Fatty acid degradation in Bifidobacterium longum subsp. longum (strain JDM301)
Subsystem of Path2Models BMID000000141775, a genome-scale metabolic model of Bifidobacterium longum subsp. longum (strain JDM301). It holds 4 reactions and 8 genes.
The model assigns no subsystems; reactions are grouped by the KEGG pathway of their KEGG reaction, so a group may be only a fragment of its pathway. Arrows are two-way because the pipeline did not curate directions.

reaction | equation | compartment | EC | gene rule | PMID
MNXR2003_i: Palmitate:CoA ligase (AMP-forming) | diphosphate(3-) + AMP + palmitoyl-CoA <-> palmitate + CoA + ATP | intracellular | 6.2.1.12, 6.2.1.3 | BLJ_0409 or BLJ_0893 or BLJ_1105 or BLJ_1549 | -
MNXR5765_i: primary_alcohol:NAD+ oxidoreductase | H(+) + NADH(2-) + aldehyde <-> NAD(+) + a primary alcohol | intracellular | 1.1.1.1, 1.1.1.71 | BLJ_0603 or BLJ_1756 | -
MNXR5569_i: Aldehyde:NAD+ oxidoreductase | H2O + aldehyde + NAD(+) <-> 2 H(+) + NADH(2-) + fatty acid anion | intracellular | 1.2.1.3, 1.2.1.5 | BLJ_0565 | -
MNXR2899_i: (S)-3-Hydroxybutanoyl-CoA:NAD+ oxidoreductase | H(+) + NADH(2-) + acetoacetyl-CoA(4-) <-> (S)-3-hydroxybutanoyl-CoA(4-) + NAD(+) | intracellular | 1.1.1.157, 1.1.1.211, 1.1.1.35 | BLJ_1415 | -